SRR9274882.asm1 (Gibbons-Lab/2021_microbiome_course_data): Cofactor and Prosthetic Group Biosynthesis
Organism: an organism or community that the file does not name
97 reactions and 67 genes.
The model file names no subsystems; reactions are grouped by the subsystem or pathway that their identifiers have in BiGG, VMH, KEGG or MetaCyc, so a group may be only a fragment of its pathway.

1. 4-amino-4-deoxychorismate synthase (ADCS), EC 2.6.1.85
   Chorismate + L-Glutamine => 4-amino-4-deoxychorismate + L-Glutamate  (cytosol)
   Genes: k141_40_46 or k141_42_23 or (k141_40_46 and k141_42_23)

2. 4-aminobenzoate synthase (ADCL), EC 4.1.3.38
   4-amino-4-deoxychorismate => 4-Aminobenzoate + H+ + Pyruvate  (cytosol)
   Genes: k141_40_46 or k141_40_84 or k141_42_112

3. Dihydropteroate synthase (DHPS2), EC 2.5.1.15
   4-Aminobenzoate + 6-hydroxymethyl-dihydropterin pyrophosphate => Dihydropteroate + Diphosphate  (cytosol)
   Genes: k141_104_149

4. Dihydrofolate synthase (DHFS), EC 6.3.2.12, 6.3.2.17
   ATP + Dihydropteroate + L-Glutamate => ADP + 7,8-Dihydrofolate + H+ + Phosphate  (cytosol)
   Genes: k141_44_198

5. Dihydrofolate reductase (DHFR), EC 1.5.1.3
   7,8-Dihydrofolate + H+ + Nicotinamide adenine dinucleotide phosphate - reduced <=> Nicotinamide adenine dinucleotide phosphate + 5,6,7,8-Tetrahydrofolate  (cytosol)
   Genes: k141_104_149 or k141_104_161 or k141_104_162

6. 1-deoxy-D-xylulose 5-phosphate synthase (DXPS), EC 2.2.1.7
   Glyceraldehyde 3-phosphate + H+ + Pyruvate => CO2 + 1-deoxy-D-xylulose 5-phosphate  (cytosol)
   Genes: k141_104_43

7. 1-deoxy-D-xylulose reductoisomerase (DXPRIi), EC 1.1.1.267
   1-deoxy-D-xylulose 5-phosphate + H+ + Nicotinamide adenine dinucleotide phosphate - reduced => 2-C-methyl-D-erythritol 4-phosphate + Nicotinamide adenine dinucleotide phosphate  (cytosol)
   Genes: k141_44_307

8. 2-C-methyl-D-erythritol 4-phosphate cytidylyltransferase (MEPCT), EC 2.7.7.60
   2-C-methyl-D-erythritol 4-phosphate + CTP + H+ => 4-(cytidine 5'-diphospho)-2-C-methyl-D-erythritol + Diphosphate  (cytosol)
   Genes: k141_93_120

9. 4-(cytidine 5'-diphospho)-2-C-methyl-D-erythritol kinase (CDPMEK), EC 2.7.1.148
   4-(cytidine 5'-diphospho)-2-C-methyl-D-erythritol + ATP => 2-phospho-4-(cytidine 5'-diphospho)-2-C-methyl-D-erythritol + ADP + H+  (cytosol)
   Genes: k141_40_6

10. 2-C-methyl-D-erythritol 2,4-cyclodiphosphate synthase (MECDPS), EC 4.6.1.12
   2-phospho-4-(cytidine 5'-diphospho)-2-C-methyl-D-erythritol => 2-C-methyl-D-erythritol 2,4-cyclodiphosphate + CMP  (cytosol)
   Genes: k141_42_202

11. 2C-methyl-D-erythritol 2,4 cyclodiphosphate dehydratase (MECDPDH2)
   2-C-methyl-D-erythritol 2,4-cyclodiphosphate + Nicotinamide adenine dinucleotide - reduced => 1-hydroxy-2-methyl-2-(E)-butenyl 4-diphosphate + H2O + Nicotinamide adenine dinucleotide  (cytosol)
   Genes: k141_44_306

12. 1-hydroxy-2-methyl-2-(E)-butenyl 4-diphosphate reductase (dmpp) (DMPPS), EC 1.17.1.2
   1-hydroxy-2-methyl-2-(E)-butenyl 4-diphosphate + H+ + Nicotinamide adenine dinucleotide - reduced => Dimethylallyl diphosphate + H2O + Nicotinamide adenine dinucleotide  (cytosol)
   Genes: k141_42_196 or k141_44_191

13. Dimethylallyltranstransferase (DMATT), EC 2.5.1.1
   Dimethylallyl diphosphate + Isopentenyl diphosphate => Geranyl diphosphate + Diphosphate  (cytosol)
   Genes: k141_44_125

14. Geranyltranstransferase (GRTT), EC 2.5.1.10
   Geranyl diphosphate + Isopentenyl diphosphate => Farnesyl diphosphate + Diphosphate  (cytosol)
   Genes: k141_44_125 or k141_44_303

15. Octaprenyl pyrophosphate synthase (OCTDPS), EC 2.5.1.90
   Farnesyl diphosphate + 5 Isopentenyl diphosphate => All-trans-Octaprenyl diphosphate + 5 Diphosphate  (cytosol)
   Genes: k141_44_125

16. 1,4-dihydroxy-2-naphthoate octaprenyltransferase (DHNAOT4), EC 2.5.1.74
   1,4-Dihydroxy-2-naphthoate + H+ + All-trans-Octaprenyl diphosphate => 2-Demethylmenaquinol 8 + CO2 + Diphosphate  (cytosol)

17. Hydroxybenzoate octaprenyltransferase (HBZOPT), EC 2.5.1.39
   4-Hydroxybenzoate + All-trans-Octaprenyl diphosphate => 3-Octaprenyl-4-hydroxybenzoate + Diphosphate  (cytosol)

18. Octaprenyl-hydroxybenzoate decarboxylase (OPHBDC), EC 4.1.1.98
   3-Octaprenyl-4-hydroxybenzoate + H+ => 2-Octaprenylphenol + CO2  (cytosol)

19. 2-Octaprenylphenol hydroxylase (OPHHX)
   2-Octaprenylphenol + 0.5 O2 => 2-Octaprenyl-6-hydroxyphenol  (cytosol)
   Genes: k141_40_138

20. Undecaprenyl diphosphate synthase (UDCPDPS), EC 2.5.1.31
   Farnesyl diphosphate + 8 Isopentenyl diphosphate + H+ => 8 Diphosphate + Undecaprenyl diphosphate  (cytosol)
   Genes: k141_44_303 or (k141_44_125 and k141_44_303)

21. 1-hydroxy-2-methyl-2-(E)-butenyl 4-diphosphate reductase (ipdp) (IPDPS), EC 1.17.1.2
   1-hydroxy-2-methyl-2-(E)-butenyl 4-diphosphate + H+ + Nicotinamide adenine dinucleotide - reduced => H2O + Isopentenyl diphosphate + Nicotinamide adenine dinucleotide  (cytosol)
   Genes: k141_42_196 or k141_44_191

22. Thiazole phosphate synthesis (THZPSN)
   ATP + L-Cysteine + 1-deoxy-D-xylulose 5-phosphate + L-Tyrosine => 4-Hydroxy-benzyl alcohol + 4-Methyl-5-(2-phosphoethyl)-thiazole + L-Alanine + AMP + CO2 + H2O + H+ + Diphosphate  (cytosol)
   Genes: k141_40_105 or k141_40_106 or k141_42_101 or (k141_40_105 and k141_42_101) or (k141_40_106 and k141_42_101)

23. Thiamine-phosphate diphosphorylase (TMPPP), EC 2.5.1.3
   2-Methyl-4-amino-5-hydroxymethylpyrimidine diphosphate + 4-Methyl-5-(2-phosphoethyl)-thiazole + H+ => Diphosphate + Thiamin monophosphate  (cytosol)
   Genes: k141_44_282

24. Thiamine-phosphate kinase (TMPK), EC 2.7.4.16
   ATP + Thiamin monophosphate => ADP + Thiamine diphosphate  (cytosol)

25. Thiamin pyrophosphatase (TDP), EC 3.6.1.-, 3.6.1.15
   H2O + Thiamine diphosphate => H+ + Phosphate + Thiamin monophosphate  (cytosol)
   Genes: k141_93_81

26. Alanine transaminase (ALATA_L2)
   L-Alanine + Pyridoxal 5'-phosphate => Pyridoxamine 5'-phosphate + Pyruvate  (cytosol)
   Genes: k141_102_49

27. Hypothetical enyme (HYPOE), EC 3.1.3.74
   H2O + Pyridoxamine 5'-phosphate => Phosphate + Pyridoxamine  (cytosol)

28. Pyridoxamine kinase (PYDAMK), EC 2.7.1.35
   ATP + Pyridoxamine => ADP + H+ + Pyridoxamine 5'-phosphate  (cytosol)
   Genes: k141_84_72

29. Glutamyl-tRNA synthetase (GLUTRS), EC 6.1.1.17, 6.1.1.24
   ATP + L-Glutamate + TRNA (Glu) => AMP + L-Glutamyl-tRNA(Glu) + Diphosphate  (cytosol)
   Genes: k141_93_26

30. Glutamyl-tRNA reductase (GLUTRR), EC 1.2.1.70
   L-Glutamyl-tRNA(Glu) + H+ + Nicotinamide adenine dinucleotide phosphate - reduced => L-Glutamate 1-semialdehyde + Nicotinamide adenine dinucleotide phosphate + TRNA (Glu)  (cytosol)

31. Glutamate-1-semialdehyde aminotransferase (G1SAT), EC 5.4.3.8
   L-Glutamate 1-semialdehyde <=> 5-Amino-4-oxopentanoate  (cytosol)

32. Porphobilinogen synthase (PPBNGS), EC 4.2.1.24
   2 5-Amino-4-oxopentanoate => 2 H2O + H+ + Porphobilinogen  (cytosol)

33. Hydroxymethylbilane synthase (HMBS), EC 2.5.1.61, 4.3.1.8
   H2O + 4 Porphobilinogen => Hydroxymethylbilane + 4 Ammonium  (cytosol)

34. Uroporphyrinogen-III synthase (UPP3S), EC 4.2.1.75
   Hydroxymethylbilane => H2O + Uroporphyrinogen III  (cytosol)

35. Uroporphyrinogen decarboxylase (uroporphyrinogen III) (UPPDC1), EC 4.1.1.37
   4 H+ + Uroporphyrinogen III => 4 CO2 + Coproporphyrinogen III  (cytosol)

36. Coproporphyrinogen oxidase (O2 required) (CPPPGO), EC 1.3.3.3
   Coproporphyrinogen III + 2 H+ + O2 => 2 CO2 + 2 H2O + Protoporphyrinogen IX  (cytosol)
   Genes: k141_42_64

37. Protoporphyrinogen oxidase (aerobic) (PPPGO), EC 1.3.3.4
   1.5 O2 + Protoporphyrinogen IX => 3 H2O + Protoporphyrin  (cytosol)

38. Ferrochelatase (FCLT), EC 4.99.1.1
   Fe2+ + Protoporphyrin => 2 H+ + Protoheme  (cytosol)

39. Oxygen Independent coproporphyrinogen-III oxidase (CPPPGO2), EC 1.3.98.3, 1.3.99.22
   2 S-Adenosyl-L-methionine + Coproporphyrinogen III => 2 CO2 + 2 5'-Deoxyadenosine + 2 L-Methionine + Protoporphyrinogen IX  (cytosol)
   Genes: k141_42_64

40. 5'-deoxyadenosine nuclosidase (5DOAN)
   5'-Deoxyadenosine + H2O => 5'-deoxyribose + Adenine  (cytosol)

41. Pyridoxal 5-phosphate synthase (PYDXS), EC 4.3.3.6
   Glyceraldehyde 3-phosphate + L-Glutamine + D-Ribulose 5-phosphate <=> L-Glutamate + 3 H2O + H+ + Phosphate + Pyridoxal 5'-phosphate  (cytosol)
   Genes: k141_20_19 or (k141_20_18 and k141_20_19)

42. D-alanine transaminase (ALATA_D2)
   D-Alanine + Pyridoxal 5'-phosphate => Pyridoxamine 5'-phosphate + Pyruvate  (cytosol)
   Genes: k141_102_49

43. S-adenosylmethione:2-demethylmenaquinone methyltransferase (AMMQT8_2)
   2-Demethylmenaquinone 8 + S-Adenosyl-L-methionine => S-Adenosyl-L-homocysteine + H+ + Menaquinone 8  (cytosol)

44. L-aspartate oxidase (ASPO4)
   L-Aspartate + Menaquinone 8 => H+ + Iminoaspartate + Menaquinol 8  (cytosol)

45. Quinolinate synthase (QULNS), EC 2.5.1.72
   Dihydroxyacetone phosphate + Iminoaspartate => 2 H2O + Phosphate + Quinolinate  (cytosol)

46. Nicotinate-nucleotide diphosphorylase (carboxylating) (NNDPR), EC 2.4.2.19
   2 H+ + 5-Phospho-alpha-D-ribose 1-diphosphate + Quinolinate => CO2 + Nicotinate D-ribonucleotide + Diphosphate  (cytosol)

47. 5-amino-6-(5-phosphoribosylamino)uracil reductase (APRAUR), EC 1.1.1.193
   5-Amino-6-(5'-phosphoribosylamino)uracil + H+ + Nicotinamide adenine dinucleotide phosphate - reduced => 5-Amino-6-(5'-phosphoribitylamino)uracil + Nicotinamide adenine dinucleotide phosphate  (cytosol)
   Genes: k141_104_142

48. Pyrimidine phosphatase (PMDPHT), EC 3.1.3.-, 3.1.3.104
   5-Amino-6-(5'-phosphoribitylamino)uracil + H2O => 4-(1-D-Ribitylamino)-5-aminouracil + Phosphate  (cytosol)
   Genes: k141_44_37

49. Aspartate 1-decarboxylase (ASP1DC), EC 4.1.1.11, 4.1.1.15
   L-Aspartate + H+ => Beta-Alanine + CO2  (cytosol)
   Genes: k141_47_37

50. Pantothenate synthase (PANTS), EC 6.3.2.1
   Beta-Alanine + ATP + (R)-Pantoate => AMP + H+ + (R)-Pantothenate + Diphosphate  (cytosol)
   Genes: k141_83_3

51. Pantothenate kinase (PNTK), EC 2.7.1.33
   ATP + (R)-Pantothenate => D-4'-Phosphopantothenate + ADP + H+  (cytosol)
   Genes: k141_104_76

52. Phosphopantothenate-cysteine ligase (PPNCL2), EC 6.3.2.5
   D-4'-Phosphopantothenate + CTP + L-Cysteine => N-((R)-4-Phosphopantothenoyl)-L-cysteine + CMP + H+ + Diphosphate  (cytosol)
   Genes: k141_104_75

53. Phosphopantothenoylcysteine decarboxylase (PPCDC), EC 4.1.1.36
   N-((R)-4-Phosphopantothenoyl)-L-cysteine + H+ => CO2 + Pantetheine 4'-phosphate  (cytosol)
   Genes: k141_104_75

54. Pantetheine-phosphate adenylyltransferase (PTPATi), EC 2.7.7.3
   ATP + H+ + Pantetheine 4'-phosphate => Dephospho-CoA + Diphosphate  (cytosol)
   Genes: k141_42_195 or k141_93_77

55. Dephospho-CoA kinase (DPCOAK), EC 2.7.1.24
   ATP + Dephospho-CoA => ADP + Coenzyme A + H+  (cytosol)
   Genes: k141_42_195

56. 3,4-Dihydroxy-2-butanone-4-phosphate synthase (DB4PS), EC 4.1.99.12
   D-Ribulose 5-phosphate => 3,4-dihydroxy-2-butanone 4-phosphate + Formate  (cytosol)

57. Erythrose 4-phosphate dehydrogenase (E4PD), EC 1.2.1.72
   D-Erythrose 4-phosphate + H2O + Nicotinamide adenine dinucleotide <=> 4-Phospho-D-erythronate + 2 H+ + Nicotinamide adenine dinucleotide - reduced  (cytosol)
   Genes: k141_44_189

58. Erythronate 4-phosphate (4per) dehydrogenase (PERD), EC 1.1.1.290
   4-Phospho-D-erythronate + Nicotinamide adenine dinucleotide <=> H+ + Nicotinamide adenine dinucleotide - reduced + 2-Oxo-3-hydroxy-4-phosphobutanoate  (cytosol)
   Genes: k141_44_221 or k141_93_158

59. R01195 (FPRA)
   Reduced ferredoxin + H+ + Nicotinamide adenine dinucleotide phosphate => Oxidized ferredoxin + Nicotinamide adenine dinucleotide phosphate - reduced  (cytosol)
   Genes: k141_40_66

60. GDP diphosphokinase (GDPDPK), EC 2.7.6.5
   ATP + GDP => AMP + H+ + Guanosine 3',5'-bis(diphosphate)  (cytosol)
   Genes: k141_44_114 or k141_44_143

61. Guanosine-3',5'-bis(diphosphate) 3'-diphosphatase (PPGPPDP), EC 3.1.7.2
   H2O + Guanosine 3',5'-bis(diphosphate) => GDP + Diphosphate  (cytosol)
   Genes: k141_44_114 or k141_44_143

62. Glutathione oxidoreductase (GTHOr), EC 1.8.1.7
   Oxidized glutathione + H+ + Nicotinamide adenine dinucleotide phosphate - reduced <=> 2 Reduced glutathione + Nicotinamide adenine dinucleotide phosphate  (cytosol)

63. Glutathione hydralase (periplasmic) (GTHRDHpp), EC 3.4.19.13
   Reduced glutathione + H2O => Cys Gly + L-Glutamate  (periplasm)

64. GTP cyclohydrolase I (GTPCI), EC 3.5.4.16
   GTP + H2O => 2-Amino-4-hydroxy-6-(erythro-1,2,3-trihydroxypropyl)dihydropteridine triphosphate + Formate + H+  (cytosol)
   Genes: k141_104_150

65. Dihydroneopterin triphosphate pyrophosphatase (DNTPPA), EC 3.6.1.67
   2-Amino-4-hydroxy-6-(erythro-1,2,3-trihydroxypropyl)dihydropteridine triphosphate + H2O => Dihydroneopterin monophosphate + H+ + Diphosphate  (cytosol)
   Genes: k141_101_41 or k141_104_67 or k141_47_27 or k141_97_8

66. Dihydroneopterin monophosphate dephosphorylase (DNMPPA), EC 3.6.1.-
   Dihydroneopterin monophosphate + H2O => Dihydroneopterin + Phosphate  (cytosol)
   Genes: k141_101_41 or k141_104_67 or k141_47_27 or k141_85_26

67. Dihydroneopterin aldolase reversible (DHNPA2r), EC 4.1.2.25
   Dihydroneopterin <=> 6-hydroxymethyl dihydropterin + Glycolaldehyde  (cytosol)
   Genes: k141_104_148

68. 6-hydroxymethyl-dihydropterin pyrophosphokinase (HPPK2), EC 2.7.6.3
   6-hydroxymethyl dihydropterin + ATP => 6-hydroxymethyl-dihydropterin pyrophosphate + AMP + H+  (cytosol)
   Genes: k141_104_148

69. GTP diphosphokinase (GTPDPK), EC 2.7.6.5
   ATP + GTP => AMP + Guanosine 3'-diphosphate 5'-triphosphate + H+  (cytosol)
   Genes: k141_44_114 or k141_44_143

70. Guanosine 3'-diphosphate 5'-triphosphate 3'-diphosphatase (GDPTPDP), EC 3.1.7.2
   Guanosine 3'-diphosphate 5'-triphosphate + H2O => GTP + Diphosphate  (cytosol)
   Genes: k141_44_114

71. Guanosine-5'-triphosphate,3'-diphosphate diphosphatase (GTPDPDP), EC 3.6.1.11, 3.6.1.40
   Guanosine 3'-diphosphate 5'-triphosphate + H2O => H+ + Phosphate + Guanosine 3',5'-bis(diphosphate)  (cytosol)
   Genes: k141_84_7

72. Hydroxyethylthiazole kinase (HETZK), EC 2.7.1.50
   4-Methyl-5-(2-hydroxyethyl)-thiazole + ATP => 4-Methyl-5-(2-phosphoethyl)-thiazole + ADP + H+  (cytosol)
   Genes: k141_44_280

73. Hydroxymethylpyrimidine kinase (ATP) (HMPK1), EC 2.7.1.49
   4-Amino-5-hydroxymethyl-2-methylpyrimidine + ATP => 4-Amino-2-methyl-5-phosphomethylpyrimidine + ADP + H+  (cytosol)
   Genes: k141_44_282

74. Phosphomethylpyrimidine kinase (PMPK), EC 2.7.4.7
   4-Amino-2-methyl-5-phosphomethylpyrimidine + ATP => 2-Methyl-4-amino-5-hydroxymethylpyrimidine diphosphate + ADP  (cytosol)
   Genes: k141_44_282 or k141_84_72

75. Lipoyl-adenylate protein ligase (LIPAMPL)
   Lipoyl-AMP => AMP + Lipoate (protein bound)  (cytosol)
   Genes: k141_64_4

76. L threonine kinase (LTHRK), EC 2.7.1.177
   ATP + L-Threonine => ADP + H+ + L-Threonine O-3-phosphate  (cytosol)
   Genes: k141_40_47

77. NAD diphosphatase (NADDP), EC 3.6.1.22, 3.6.1.9
   H2O + Nicotinamide adenine dinucleotide => AMP + 2 H+ + NMN  (cytosol)
   Genes: k141_102_7 or k141_64_13

78. Nicotinamide-nucleotide adenylyltransferase (NMNAT), EC 2.7.7.1, 2.7.7.18
   ATP + H+ + NMN => Nicotinamide adenine dinucleotide + Diphosphate  (cytosol)
   Genes: k141_102_52

79. NAD kinase (NADK), EC 2.7.1.23
   ATP + Nicotinamide adenine dinucleotide => ADP + H+ + Nicotinamide adenine dinucleotide phosphate  (cytosol)
   Genes: k141_102_43

80. NAD nucleosidase (NADN), EC 3.2.2.5, 3.2.2.6, 3.5.1.-
   H2O + Nicotinamide adenine dinucleotide => ADPribose + H+ + Nicotinamide  (cytosol)

81. Nicotinamidase (NNAM), EC 3.5.1.19
   H2O + Nicotinamide => Nicotinate + Ammonium  (cytosol)
   Genes: k141_83_43

82. Nicotinic acid mononucleotide pyrophosphorylase (NAMNPP), EC 6.3.4.21
   ATP + H2O + Nicotinate + 5-Phospho-alpha-D-ribose 1-diphosphate => ADP + Nicotinate D-ribonucleotide + Phosphate + Diphosphate  (cytosol)
   Genes: k141_93_79

83. NAD synthase (nh3) (NADS1), EC 6.3.1.5, 6.3.5.1
   ATP + Deamino-NAD+ + Ammonium => AMP + H+ + Nicotinamide adenine dinucleotide + Diphosphate  (cytosol)
   Genes: k141_44_35

84. Naphthoate synthase (NPHS), EC 4.1.3.36
   O-Succinylbenzoyl-CoA => Coenzyme A + 1,4-Dihydroxy-2-naphthoate  (cytosol)

85. PDBL_3
   Dihydroxyacetone phosphate + L-Glutamine + D-Ribulose 5-phosphate => L-Glutamate + 3 H2O + H+ + Phosphate + Pyridoxal 5'-phosphate  (cytosol)
   Genes: k141_20_18 and k141_20_19

86. PDBL_4
   Dihydroxyacetone phosphate + L-Glutamine + Alpha-D-Ribose 5-phosphate => L-Glutamate + 3 H2O + H+ + Phosphate + Pyridoxal 5'-phosphate  (cytosol)
   Genes: k141_20_18 and k141_20_19

87. Riboflavin synthase (RBFSb), EC 2.5.1.9
   2 6,7-Dimethyl-8-(1-D-ribityl)lumazine => 4-(1-D-Ribitylamino)-5-aminouracil + Riboflavin C17H20N4O6  (cytosol)

88. Riboflavin kinase (RBFK), EC 2.7.1.26
   ATP + Riboflavin C17H20N4O6 => ADP + FMN C17H19N4O9P + H+  (cytosol)
   Genes: k141_93_208

89. FMN adenylyltransferase (FMNAT), EC 2.7.7.2
   ATP + FMN C17H19N4O9P + H+ => Flavin adenine dinucleotide oxidized + Diphosphate  (cytosol)
   Genes: k141_93_208

90. FMN reductase (FMNRx), EC 1.5.1.-, 1.5.1.36, 1.5.1.39, 1.5.1.41, 1.5.1.42
   FMN C17H19N4O9P + H+ + Nicotinamide adenine dinucleotide - reduced => Reduced FMN + Nicotinamide adenine dinucleotide  (cytosol)
   Genes: k141_64_1

91. Tyrosine lyase (TYRL), EC 4.1.99.19
   S-Adenosyl-L-methionine + Nicotinamide adenine dinucleotide phosphate - reduced + L-Tyrosine => P-Cresol + 5'-Deoxyadenosine + Dehydroglycine + H+ + L-Methionine + Nicotinamide adenine dinucleotide phosphate  (cytosol)
   Genes: k141_40_105

92. 3-methyl-2-oxobutanoate hydroxymethyltransferase (MOHMT), EC 2.1.2.11
   3-Methyl-2-oxobutanoate + H2O + 5,10-Methylenetetrahydrofolate => 2-Dehydropantoate + 5,6,7,8-Tetrahydrofolate  (cytosol)

93. 2-dehydropantoate 2-reductase (DPR), EC 1.1.1.169
   2-Dehydropantoate + H+ + Nicotinamide adenine dinucleotide phosphate - reduced => Nicotinamide adenine dinucleotide phosphate + (R)-Pantoate  (cytosol)
   Genes: k141_40_93 or k141_40_94

94. 4-Hydroxy-L-threonine kinase (4HTHRK), EC 2.7.1
   4-Hydroxy-L-threonine + ATP => ADP + H+ + O-Phospho-4-hydroxy-L-threonine  (cytosol)

95. 4-Hydroxy-L-threonine synthase (4HTHRS), EC 4.2.3.1
   H2O + O-Phospho-4-hydroxy-L-threonine => 4-Hydroxy-L-threonine + Phosphate  (cytosol)
   Genes: k141_102_48

96. Pyridoxine 5-phosphate phosphatase (PDXPP), EC 3.1.3.74
   H2O + Pyridoxine 5'-phosphate => Phosphate + Pyridoxine  (cytosol)

97. Pyridoxine kinase (PYDXNK), EC 2.7.1.35
   ATP + Pyridoxine => ADP + H+ + Pyridoxine 5'-phosphate  (cytosol)
   Genes: k141_84_72

Genes: k141_102_48, k141_40_46, k141_40_84, k141_42_112, k141_42_23, k141_102_49, k141_104_142, k141_47_37, k141_40_6, k141_42_64, k141_104_149, k141_104_161, k141_104_162, k141_44_198, k141_104_148, k141_44_125, k141_42_196, k141_44_191, k141_101_41, k141_104_67, k141_47_27, k141_85_26, k141_97_8, k141_42_195, k141_40_93, k141_40_94, k141_44_307, k141_104_43, k141_44_189, k141_93_208, k141_64_1, k141_40_66, k141_44_114, k141_44_143, k141_93_26, k141_44_303, k141_104_150, k141_84_7, k141_44_280, k141_44_282, k141_64_4, k141_40_47, k141_44_306, k141_42_202, k141_93_120, k141_102_7, k141_64_13, k141_102_43, k141_44_35, k141_93_79, k141_102_52, k141_83_43, k141_40_138, k141_83_3, k141_20_18, k141_20_19, k141_44_221, k141_93_158, k141_44_37, k141_84_72, k141_104_76, k141_104_75, k141_93_77, k141_93_81, k141_40_105, k141_40_106, k141_42_101